myo-inositol biosynthesis in Lactiplantibacillus plantarum WCFS1
Subsystem of Generated from BioCyc Pathway/Genome Database (SystemsBioinformatics/pub-data), a genome-scale metabolic model of Lactiplantibacillus plantarum WCFS1. It holds 4 reactions and 1 gene.

1. MYO-INOSITOL-1-PHOSPHATE-SYNTHASE-RXN-GLC-6-P//1-L-MYO-INOSITOL-1-P.30., EC 5.5.1.4
   beta-D-glucose 6-phosphate -> 1D-myo-inositol 3-monophosphate  (CCO-CYTOSOL)
   Note: BIOCYC: MYO-INOSITOL-1-PHOSPHATE-SYNTHASE-RXN

2. 1D-myo-Inositol 3-phosphate phosphahydrolase (MYO-INOSITOL-1OR-4-MONOPHOSPHATASE-RXN), EC 3.1.3.25
   1D-myo-inositol 3-monophosphate + H2O -> myo-inositol + phosphate  (CCO-CYTOSOL)
   Genes: lp_2147
   Note: BIOCYC: MYO-INOSITOL-1OR-4-MONOPHOSPHATASE-RXN

3. MYO-INOSITOL-1-PHOSPHATE-SYNTHASE-RXN-ALPHA-GLC-6-P//1-L-MYO-INOSITOL-1-P.36., EC 5.5.1.4
   alpha-D-glucose 6-phosphate -> 1D-myo-inositol 3-monophosphate  (CCO-CYTOSOL)
   Note: BIOCYC: MYO-INOSITOL-1-PHOSPHATE-SYNTHASE-RXN

4. 1D-myo-inositol-3-phosphate lyase (isomerizing) (MYO-INOSITOL-1-PHOSPHATE-SYNTHASE-RXN), EC 5.5.1.4
   D-glucopyranose 6-phosphate -> 1D-myo-inositol 3-monophosphate  (CCO-CYTOSOL)
   Note: BIOCYC: MYO-INOSITOL-1-PHOSPHATE-SYNTHASE-RXN